One subsystem of iMA1267 (SBGlab/SBG_GEMs), a genome-scale metabolic model of an organism or community that the file does not name: 42 reactions and 33 genes.
The model file names no subsystems; reactions are grouped by the subsystem or pathway that their identifiers have in BiGG, VMH, KEGG or MetaCyc, so a group may be only a fragment of its pathway.

1. 3 oxoadipate MFS transporter
   3 Oxoadipate [periplasm] + H [periplasm] <=> 3 Oxoadipate [cytosol] + H [cytosol]
   Genes: ORM48925.1

2. 3 4 dihidroxy benzoate reversible trasporter via proton symport
   3 4 Dihydroxybenzoate [periplasm] + H [periplasm] <=> 3 4 Dihydroxybenzoate [cytosol] + H [cytosol]
   Genes: ORM48931.1

3. 2 aminoethylphosphonate ABC transport periplasm
   2 Aminoethyl phosphonate [periplasm] + ATP [cytosol] + H2O [cytosol] => 2 Aminoethyl phosphonate [cytosol] + ADP [cytosol] + H [cytosol] + Phosphate [cytosol]
   Genes: ORM47611.1 and ORM47609.1 and ORM47610.1

4. arsenate ireversible transport via symport periplasm
   arsenate [periplasm] + H [periplasm] => arsenate [cytosol] + H [cytosol]
   Genes: ORM48934.1 or ORM46703.1

5. Cytochrome c peroxidase
   2 Ferrocytochrome c [cytosol] + Hydrogen peroxide [periplasm] => 2 Ferricytochrome c [cytosol] + 2 H2O [periplasm]
   Genes: ORM45787.1

6. Decanoate transport via diffusion extracellular to periplasm
   Decanoate n C100 [extra_organism] => Decanoate n C100 [periplasm]
   Genes: ORM44895.1

7. DsbA protein reoxidation reaction aerobic
   periplasmic protein disulfide isomerase I reduced [periplasm] + Ubiquinone 8 [cytosol] => periplasmic protein disulfide isomerase I oxidized [periplasm] + Ubiquinol 8 [cytosol]

8. glycine transport via ABC system
   ATP [cytosol] + Glycine [periplasm] + H2O [cytosol] => ADP [cytosol] + Glycine [cytosol] + H [cytosol] + Phosphate [cytosol]
   Genes: ORM49199.1 and ORM49197.1 and ORM49196.1 and ORM49198.1

9. Hexanoate transport via diffusion extracellular to periplasm
   Hexanoate n C60 [extra_organism] => Hexanoate n C60 [periplasm]
   Genes: ORM44895.1

10. D methionine transport via ABC system periplasm
   D methionine [periplasm] + ATP [cytosol] + H2O [cytosol] => D methionine [cytosol] + ADP [cytosol] + H [cytosol] + Phosphate [cytosol]

11. Octanoate transport via diffusion extracellular to periplasm
   octanoate n C80 [extra_organism] => octanoate n C80 [periplasm]
   Genes: ORM44895.1

12. Diphosphate transporter periplasm
   Diphosphate [extra_organism] <=> Diphosphate [periplasm]
   Genes: ORM49551.1

13. 4 hydroxy benzoate reversible transport via proton symport periplasm
   4 Hydroxybenzoate [periplasm] + H [periplasm] <=> 4 Hydroxybenzoate [cytosol] + H [cytosol]
   Genes: ORM48931.1

14. Urea transport via ABC system periplasm
   ATP [cytosol] + H2O [cytosol] + Urea [periplasm] => ADP [cytosol] + H [cytosol] + Phosphate [cytosol] + Urea [cytosol]
   Genes: ORM48613.1 and ORM48614.1 and ORM48615.1 and ORM48616.1 and ORM48617.1

15. nitrate/nitrite MFS transporter
   H [periplasm] + Nitrite [cytosol] => H [cytosol] + Nitrite [periplasm]
   Genes: OMR44762.1 and OMR44763.1

16. NO2tem
   Nitrite [extra_organism] <=> Nitrite [periplasm]

17. Myo-inositol transport
   H [periplasm] + Myo-inositol [periplasm] <=> H [cytosol] + myo Inositol [cytosol]

18. CO transporter via diffusion
   Carbon monoxide [cytosol] <=> Carbon monoxide CO [periplasm]

19. CO transporter via diffusion
   Carbon monoxide CO [periplasm] <=> Carbon monoxide CO [extra_organism]

20. D-malate symporter
   2 H [periplasm] + D-malate [periplasm] => 2 H [cytosol] + D-malate [cytosol]
   Genes: ORM45484.1

21. Phenazine efflux pump
   H [periplasm] + Phenazine [cytosol] => H [cytosol] + Phenazine [extra_organism]

22. Phenazine export
   Phenazine [extra_organism] <=> Phenazine [periplasm]

23. Phenazin efflux pump periplasm
   H [periplasm] + Phenazine [periplasm] => H [cytosol] + Phenazine [extra_organism]

24. Phenazine-1-carboxamide efflux pump
   H [periplasm] + phenazine-1-carboxamide [cytosol] => H [cytosol] + phenazine-1-carboxamide [extra_organism]

25. Phenazine-1-carboxamide export
   phenazine-1-carboxamide [extra_organism] <=> phenazine-1-carboxamide [periplasm]

26. Phenazine-1-carboxamide efflux pump periplasm
   H [periplasm] + phenazine-1-carboxamide [periplasm] => H [cytosol] + phenazine-1-carboxamide [extra_organism]

27. Phenazine-1-carboxylate efflux pump
   H [periplasm] + Phenazine-1-carboxylate [cytosol] => H [cytosol] + Phenazine-1-carboxylate [extra_organism]

28. Phenazine-1-carboxylate export
   Phenazine-1-carboxylate [extra_organism] <=> Phenazine-1-carboxylate [periplasm]

29. Phenazine-1-carboxylate efflux pump periplasm
   H [periplasm] + Phenazine-1-carboxylate [periplasm] => H [cytosol] + Phenazine-1-carboxylate [extra_organism]

30. Phenazine-1,6-dicarboxylate efflux pump
   H [periplasm] + Phenazine-1,6-dicarboxylate [cytosol] => H [cytosol] + Phenazine-1,6-dicarboxylate [extra_organism]

31. Phenazine-1,6-dicarboxylate export
   Phenazine-1,6-dicarboxylate [extra_organism] <=> Phenazine-1,6-dicarboxylate [periplasm]

32. Phenazine-1,6-dicarboxylate efflux pump periplasm
   H [periplasm] + Phenazine-1,6-dicarboxylate [periplasm] => H [cytosol] + Phenazine-1,6-dicarboxylate [extra_organism]

33. Type three secretion system (T3SS)
   Pyrrolnitrin [cytosol] => Pyrrolnitrin [extra_organism]

34. NO3tem
   Nitrate [extra_organism] <=> Nitrate [periplasm]

35. NO3 transport via ABC system periplasm
   ATP [cytosol] + H2O [cytosol] + Nitrate [periplasm] => ADP [cytosol] + H [cytosol] + Nitrate [cytosol] + Phosphate [cytosol]
   Genes: ORM44511.1 and ORM44512.1 and ORM44510.1

36. Nitrite antiport
   Nitrite [cytosol] + Nitrate [periplasm] => Nitrite [periplasm] + Nitrate [cytosol]

37. NOtem
   Nitric oxide [extra_organism] <=> Nitric oxide [periplasm]

38. nitric oxide reductase
   2 Ferrocytochrome c [cytosol] + 2 Nitric oxide [periplasm] => 2 Ferricytochrome c [cytosol] + H2O [periplasm] + Nitrous oxide [periplasm]
   Genes: ORM44778.1 and ORM44779.1 and ORM44780.1

39. N2Otem
   Nitrous oxide [extra_organism] <=> Nitrous oxide [periplasm]

40. Achromobactin ABC transport
   achromobactin [periplasm] + ATP [cytosol] + H2O [cytosol] => achromobactin [cytosol] + ADP [cytosol] + H [cytosol] + Phosphate [cytosol]
   Genes: ORM44457.1 and ORM44458.1 and ORM44459.1 and ORM44460.1

41. Achromobactin transport
   achromobactin [cytosol] => achromobactin [periplasm]
   Genes: ORM44463.1

42. Achromobactin extracellular transpor
   achromobactin [periplasm] => achromobactin [extra_organism]

Subsystem: Transport